One subsystem of Candidatus_Phaeomarinobacter_ectocarpi (AuReMe/HoloInteract), a genome-scale metabolic model of an organism or community that the file does not name: 6 reactions and 4 genes.
The model file names no subsystems; reactions are grouped by the subsystem or pathway that their identifiers have in BiGG, VMH, KEGG or MetaCyc, so a group may be only a fragment of its pathway.

1. ATP:GTP 3'-pyrophosphotransferase
   ATP + GTP => pppGpp + AMP + H+  (cytosol)
   Genes: BSI__Pflu_U_BE1__k141_62218_119

2. Guanosine 3'-diphosphate 5'-triphosphate 5'-phosphohydrolase
   H2O + pppGpp => H+ + phosphate + ppGpp  (cytosol)
   Genes: (BSI__Pflu_U_BE1__k141_62218_666) or (BSI__Pflu_U_BE1__k141_62218_611)

3. Guanosine-3',5'-bis(diphosphate) 3'-pyrophosphohydrolase
   ppGpp + H2O => diphosphate + GDP  (cytosol)
   Genes: BSI__Pflu_U_BE1__k141_62218_119

4. guanosine 3'-diphosphate 5'-triphosphate 3'-diphosphatase
   pppGpp + H2O => GTP + diphosphate  (cytosol)
   Genes: BSI__Pflu_U_BE1__k141_62218_119

5. GDP diphosphokinase
   ATP + GDP => AMP + ppGpp + H+  (cytosol)
   Genes: BSI__Pflu_U_BE1__k141_62218_119

6. ATP:nucleoside-diphosphate phosphatransferase
   ATP + GDP => ADP + GTP  (cytosol)
   Genes: BSI__Pflu_U_BE1__k141_62218_619

Genes: BSI__Pflu_U_BE1__k141_62218_666, BSI__Pflu_U_BE1__k141_62218_611, BSI__Pflu_U_BE1__k141_62218_119, BSI__Pflu_U_BE1__k141_62218_619

Subsystem: ppGpp biosynthesis